Cardiolipin Biosynthesis CL(11:0/i-12:0/13:0/i-18:0) (SMP0261058)

Organism: Mus musculus
Category: Metabolite Pathway / Metabolic

Description
Cardiolipin (CL) is an important component of the inner mitochondrial membrane where it constitutes about 20% of the total lipid composition. It is essential for the optimal function of numerous enzymes that are involved in mitochondrial energy metabolism (Wikipedia). Cardiolipin biosynthesis occurs mainly in the mitochondria, but there also exists an alternative synthesis route for CDP-diacylglycerol that takes place in the endoplasmic reticulum. This second route may supplement this pathway. All membrane-localized enzymes are coloured dark green in the image. First, dihydroxyacetone phosphate (or glycerone phosphate) from glycolysis is used by the cytosolic enzyme glycerol-3-phosphate dehydrogenase [NAD(+)] to synthesize sn-glycerol 3-phosphate. Second, the mitochondrial outer membrane enzyme glycerol-3-phosphate acyltransferase esterifies an acyl-group to the sn-1 position of sn-glycerol 3-phosphate to form 1-acyl-sn-glycerol 3-phosphate (lysophosphatidic acid or LPA). Third, the enzyme 1-acyl-sn-glycerol-3-phosphate acyltransferase converts LPA into phosphatidic acid (PA or 1,2-diacyl-sn-glycerol 3-phosphate) by esterifying an acyl-group to the sn-2 position of the glycerol backbone. PA is then transferred to the inner mitochondrial membrane to continue cardiolipin synthesis. Fourth, magnesium-dependent phosphatidate cytidylyltransferase catalyzes the conversion of PA into CDP-diacylglycerol. Fifth, CDP-diacylglycerol--glycerol-3-phosphate 3-phosphatidyltransferase synthesizes phosphatidylglycerophosphate (PGP). Sixth, phosphatidylglycerophosphatase and protein-tyrosine phosphatase dephosphorylates PGP to form phosphatidylglycerol (PG). Last, cardiolipin synthase catalyzes the synthesis of cardiolipin by transferring a phosphatidyl group from a second CDP-diacylglycerol to PG. It requires a divalent metal cation cofactor.

Reactions among these elements
1. Dihydroxyacetone phosphate + NADH => Glycerol 3-phosphate + NAD; enzyme: Glycerol-3-phosphate dehydrogenase [NAD(+)], cytoplasmic (Gpd1)

Proteins
Glycerol-3-phosphate dehydrogenase [NAD(+)], cytoplasmic (Gpd1, P13707); Glycerol-3-phosphate dehydrogenase [NAD(+)], cytoplasmic (Gpd1, Q5DTS5); 1-Acyl-sn-glycerol-3-phosphate acyltransferase epsilon (Agpat5, Q9D1E8); 1-acyl-sn-glycerol-3-phosphate acyltransferase epsilon (Agpat5, Q8CGN6); Phosphatidate cytidylyltransferase 2 (Cds2, Q99L43); Phosphatidate cytidylyltransferase 2 (Cds2, Q6NSU1); CDP-diacylglycerol--glycerol-3-phosphate 3-phosphatidyltransferase, mitochondrial (Pgs1, Q8BHF7); CDP-diacylglycerol--glycerol-3-phosphate 3-phosphatidyltransferase, mitochondrial (Pgs1, Q8R4R7); Phosphatidylglycerophosphatase and protein-tyrosine phosphatase 1 (Ptpmt1, Q66GT5); Phosphatidylglycerophosphatase and protein-tyrosine phosphatase 1 (Ptpmt1, Q9D622); Glycerol-3-phosphate acyltransferase; Cardiolipin synthase

Genes in the diagram
Gpam, Crls1

Metabolites
Coenzyme A; Cytidine monophosphate; Cytidine triphosphate; Dihydroxyacetone phosphate; Glycerol 3-phosphate; Hydrogen Ion; Isododecanoyl-CoA; NAD; NADH; PG(16:0/16:0); Phosphate; Pyrophosphate; Undecanoyl-CoA; Water

References
PMID 3027100, PMID 3755721, PMID 3015943, PMID 1721057, PMID 16682971, PMID 16141072